Membrane Lipid Metabolism in an organism or community that the file does not name
Subsystem of iJL208 with inactive CHTNDAe (jclachance/iJL208), a genome-scale metabolic model of an organism or community that the file does not name. It holds 17 reactions and 13 genes.

- CTP + H+ + 1,2-dioctadecanoyl-sn-glycerol 3-phosphate/Phosphatidic acid => CDPdiacylglycerol + Diphosphate in the cytosol. Phosphatidate cytidylyltransferase (C18:0,C18:0), encoded by cdsA.
- CDPdiacylglycerol + Myo-Inositol <=> CMP + 2 H+ + 1-Phosphatidyl-D-myo-inositol in the cytosol. CDP-diacylglycerol: myo-inositol 3-phosphatidyltransferase, no gene assigned.
- 3 ATP + 1-Phosphatidyl-D-myo-inositol => 3 ADP + 3 H+ + Phosphatidylinositol 3,4,5-triphosphate in the cytosol. Phosphatidylinositol kinase (Lumped Mesoplama florum), encoded by Mfl616.
- H2O + Phosphatidylinositol 3,4,5-triphosphate => H+ + LysoPhosphatidylinositol 3,4,5-triphosphate + Octadecanoate (n-C18:0) in the cytosol. Lysophospholipase (Mesoplama florum), encoded by Mfl099 or Mfl315 or Mfl325 or Mfl474.
- acyl carrier protein + ATP + Octadecanoate (n-C18:0) <=> AMP + Octadecanoyl-ACP (n-C18:0ACP) + Diphosphate in the cytosol. Acyl-[acyl-carrier-protein] synthetase (n-C18:0) (EC 6.2.1.20), encoded by Mfl607.
- 1,2-Diacyl-sn-glycerol + Octadecanoyl-ACP (n-C18:0ACP) <=> acyl carrier protein + Triacylglycerol (Mesoplasma florum) in the cytosol. Diacylglycerol acyltransferase, no gene assigned.
- acyl carrier protein + H2O => apoprotein + H+ + Pantetheine 4'-phosphate in the cytosol. [acyl-carrier-protein] phosphodiesterase (EC 3.1.4.14), encoded by acpD.
- apoprotein + CoA => acyl carrier protein + H+ + Adenosine 3',5'-bisphosphate in the cytosol. acyl-carrier protein synthase (EC 2.7.8.7), encoded by acpS.
- CDPdiacylglycerol + Phosphatidylglycerol => Cardiolipin + CMP + H+ in the cytosol. Cardiolipin Synthase, encoded by Mfl626.
- CDPdiacylglycerol + Glycerol 3-phosphate => CMP + H+ + Phosphatidylglycerophosphate in the cytosol. Phosphatidylglycerol synthase, encoded by pgsA.
- H2O + Phosphatidylglycerophosphate => Phosphatidylglycerol + Phosphate in the cytosol. Phosphatidylglycerol phosphate phosphatase, encoded by Mfl465.
- CDPdiacylglycerol + L-Serine => CMP + H+ + Phosphatidylserine in the cytosol. Phosphatidylserine synthase (Mesoplasma florum), no gene assigned.
- N-acylsphingosine/Ceramide [cytosol] <=> N-acylsphingosine/Ceramide [extracellular space]. Ceramide transport, no gene assigned.
- ATP + Choline <=> ADP + Choline phosphate + H+ in the cytosol. Choline kinase (EC 2.7.1.32), encoded by Mfl376.
- Choline phosphate + CTP + H+ <=> CDPcholine + Diphosphate in the cytosol. Choline phosphate cytididyltransferase (EC 2.7.7.15), no gene assigned.
- 1,2-Diacyl-sn-glycerol + CDPcholine <=> CMP + H+ + Phosphatidylcholine in the cytosol. Diacylglycerol cholinephosphotransferase, no gene assigned.
- N-acylsphingosine/Ceramide + Phosphatidylcholine <=> 1,2-Diacyl-sn-glycerol + Sphingomyelin betaine in the cytosol. Sphingomyelin synthase, no gene assigned.

Genes: Mfl607, acpS, acpD, cdsA, Mfl376, Mfl626, Mfl099, Mfl315, Mfl325, Mfl474, Mfl465, pgsA, Mfl616